Reactions with no subsystem in Salmonella enterica subsp. enterica serovar Typhimurium str. LT2 (part 1 of 5)
Subsystem of Salmonella_typhimurium_LT2_SEED_model (yw595/SEED), a genome-scale metabolic model of Salmonella enterica subsp. enterica serovar Typhimurium str. LT2. It holds 847 reactions and 549 genes.

- L-Aspartate [extracellular] + 3 H+ [extracellular] <=> L-Aspartate [cytosol] + 3 H+ [cytosol]. L-asparate transport via proton symport (3 H), encoded by peg.4139 and peg.4162.
- L-Aspartate [extracellular] + H+ [extracellular] <=> L-Aspartate [cytosol] + H+ [cytosol]. Aspartate-H+ symport, encoded by peg.4121.
- H2O + gly-asp-L <=> Glycine + L-Aspartate in the cytosol. aminopeptidase (EC 3.4.13.18), encoded by (peg.1024) or (peg.213) or (peg.2450) or (peg.305) or (peg.4305) or (peg.4340) or (peg.811).
- H2O + Gly-Phe <=> Glycine + L-Phenylalanine in the cytosol. Gly-Phe aminopeptidase (EC 3.4.11.2), encoded by (peg.1024) or (peg.213) or (peg.2450) or (peg.305) or (peg.4305) or (peg.4340) or (peg.811).
- 0.4928 L-Glutamate + 0.7723 Glycine + 0.5051 L-Alanine + 0.6114 L-Lysine + 0.2801 L-Aspartate + 0.3653 L-Arginine + 0.4928 L-Glutamine + 0.4091 L-Serine + 0.2145 L-Methionine + 0.1028 L-Tryptophan + 0.3329 L-Phenylalanine + 0.2097 L-Tyrosine + 0.1073 L-Cysteine + 0.6555 L-Leucine + 0.1546 L-Histidine + 0.3041 L-Proline + 0.2801 L-Asparagine + 0.5807 L-Valine + 0.3526 L-Threonine + 0.5107 L-Isoleucine <=> Protein in the cytosol. Protein synthesis (B. subtilis), encoded by (peg.1152 and peg.1290 and peg.1292 and peg.1293 and peg.1294 and peg.1295 and peg.1403 and peg.1841 and peg.1849 and peg.2080 and peg.214 and peg.2335 and peg.234 and peg.239 and peg.2436 and peg.2582 and peg.2585 and peg.2725 and peg.2933 and peg.3100 and peg.3172 and peg.3189 and peg.3190 and peg.3230 and peg.3231 and peg.3288 and peg.3328 and peg.3329 and peg.3361 and peg.3531 and peg.3532 and peg.3603 and peg.3604 and peg.3713 and peg.3950 and peg.3992 and peg.3993 and peg.3994 and peg.4225 and peg.4227 and peg.4228 and peg.4303 and peg.44 and peg.47 and peg.522 and peg.628 and peg.929 and peg.965) or (peg.1152 and peg.1290 and peg.1292 and peg.1293 and peg.1294 and peg.1295 and peg.1403 and peg.1841 and peg.1849 and peg.2080 and peg.214 and peg.2335 and peg.234 and peg.239 and peg.2436 and peg.2582 and peg.2585 and peg.2725 and peg.2933 and peg.3100 and peg.3172 and peg.3189 and peg.3190 and peg.3230 and peg.3231 and peg.3288 and peg.3328 and peg.3329 and peg.3531 and peg.3532 and peg.3603 and peg.3604 and peg.3713 and peg.3950 and peg.3992 and peg.3993 and peg.3994 and peg.4225 and peg.4227 and peg.4228 and peg.4303 and peg.4335 and peg.44 and peg.47 and peg.522 and peg.628 and peg.929 and peg.965).
- H2O + Gly-Cys <=> Glycine + L-Cysteine in the cytosol. Gly-Cys aminopeptidase (EC 3.4.11.2), encoded by (peg.1024) or (peg.213) or (peg.2450) or (peg.305) or (peg.4305) or (peg.4340) or (peg.811).
- H2O + gly-glu-L <=> L-Glutamate + Glycine in the cytosol. aminopeptidase, encoded by (peg.1024) or (peg.213) or (peg.2450) or (peg.305) or (peg.4305) or (peg.4340) or (peg.811).
- L-Glutamate [extracellular] + Na+_Na [extracellular] <=> L-Glutamate [cytosol] + Na+_Na [cytosol]. GLUt4i, encoded by peg.3622.
- 2-Oxoglutarate + GABA <=> L-Glutamate + 4-Oxobutanoate in the cytosol. 4-Aminobutanoate:2-oxoglutarate aminotransferase (EC 2.6.1.19), encoded by peg.2694.
- H2O + GSH <=> L-Glutamate + Cys-Gly in the cytosol. glutathione hydralase (periplasmic) (EC 2.3.2.2), encoded by peg.3428.
- L-Glutamate + L-3-Cyanoalanine <=> H2O + gamma-Glutamyl-beta-cyanoalanine in the cytosol. (5-Glutamyl)-peptide:amino-acid 5-glutamyltransferase (EC 2.3.2.2), encoded by peg.3428.
- H2O + ala-L-glu-L <=> L-Glutamate + L-Alanine in the cytosol. aminopeptidase, encoded by (peg.1024) or (peg.213) or (peg.2450) or (peg.305) or (peg.4305) or (peg.4340) or (peg.811).
- L-Glutamate [extracellular] + H+ [extracellular] <=> L-Glutamate [cytosol] + H+ [cytosol]. GLUt2, encoded by peg.4121.
- L-Glutamate + H+ + L-3-Cyanoalanine => H2O + CO2 + gamma-Glutamyl-3-aminopropiononitrile in the cytosol. (5-Glutamyl)-peptide:amino-acid 5-glutamyltransferase (EC 2.3.2.2), encoded by peg.3428.
- 2-Oxoglutarate + 4-Hydroxy-L-glutamate <=> L-Glutamate + 4-Hydroxy-2-oxoglutarate in the cytosol. 4-Hydroxy-L-glutamate:2-oxoglutarate aminotransferase (EC 2.6.1.23), encoded by (peg.1506) or (peg.963).
- ATP + L-Glutamate + 10-Formyltetrahydrofolate => ADP + Phosphate + H+ + 10-Formyl-THF-L-glutamate in the cytosol. 10-Formyltetrahydrofolate:L-glutamate ligase (ADP-forming) (EC 6.3.2.12), encoded by peg.2288.
- H2O + H+ + met-L-ala-L <=> L-Alanine + L-Methionine in the cytosol. aminopeptidase, encoded by (peg.1024) or (peg.213) or (peg.2450) or (peg.305) or (peg.4305) or (peg.4340) or (peg.811).
- H2O + ala-L-Thr-L <=> L-Alanine + L-Threonine in the cytosol. aminopeptidase, encoded by (peg.1024) or (peg.213) or (peg.2450) or (peg.305) or (peg.4305) or (peg.4340) or (peg.811).
- H2O + Ala-His <=> L-Alanine + L-Histidine in the cytosol. aminopeptidase (EC 3.4.13.18), encoded by (peg.1024) or (peg.213) or (peg.2450) or (peg.305) or (peg.4305) or (peg.4340) or (peg.811).
- H2O + Ala-Gln <=> L-Alanine + L-Glutamine in the cytosol. aminopeptidase (EC 3.4.13.18), encoded by (peg.1024) or (peg.213) or (peg.2450) or (peg.305) or (peg.4305) or (peg.4340) or (peg.811).
- ATP + L-Alanine + UDP-MurNAc => ADP + Phosphate + H+ + UDP-N-acetylmuramoyl-L-alanine in the cytosol. UDP-N-acetylmuramate:L-alanine ligase (ADP-forming) (EC 6.3.2.8), encoded by peg.127.
- ATP + D-Glutamate + UDP-N-acetylmuramoyl-L-alanine => ADP + Phosphate + H+ + UDP-N-acetylmuramoyl-L-alanyl-D-glutamate in the cytosol. UDP-N-acetylmuramoyl-L-alanine:D-glutamate ligase(ADP-forming) (EC 6.3.2.9), encoded by peg.124.
- Pyruvate + Ciliatine <=> L-Alanine + Phosphonoacetaldehyde in the cytosol. (2-Aminoethyl)phosphonate:pyruvate aminotransferase (EC 2.6.1.37), encoded by peg.416.
- H2O + Ala-Leu <=> L-Alanine + L-Leucine in the cytosol. aminopeptidase (EC 3.4.13.18), encoded by (peg.1024) or (peg.213) or (peg.2450) or (peg.305) or (peg.4305) or (peg.4340) or (peg.811).
- H2O + L-alanylglycine <=> Glycine + L-Alanine in the cytosol. aminopeptidase (EC 3.4.13.18), encoded by (peg.1024) or (peg.213) or (peg.2450) or (peg.305) or (peg.4305) or (peg.4340) or (peg.811).
- H2O + gly-asn-L <=> Glycine + L-Asparagine in the cytosol. aminopeptidase, encoded by (peg.1024) or (peg.213) or (peg.2450) or (peg.305) or (peg.4305) or (peg.4340) or (peg.811).
- H2O + Gly-Tyr <=> Glycine + L-Tyrosine in the cytosol. Gly-Try aminopeptidase (EC 3.4.11.2), encoded by (peg.1024) or (peg.213) or (peg.2450) or (peg.305) or (peg.4305) or (peg.4340) or (peg.811).
- H2O + NAD + Aminoacetaldehyde <=> NADH + Glycine + 2 H+ in the cytosol. aldehyde dehydrogenase (aminoacetaldehyde, NAD), encoded by peg.3020.
- Glycine [extracellular] + H+ [extracellular] <=> Glycine [cytosol] + H+ [cytosol]. glycine transport in/out via proton symport (EC 2.A.3.1.-), encoded by (peg.4232) or (peg.6).
- H2O + Gly-Leu <=> Glycine + L-Leucine in the cytosol. Gly-Leu aminopeptidase (EC 3.4.11.2), encoded by (peg.1024) or (peg.213) or (peg.2450) or (peg.305) or (peg.4305) or (peg.4340) or (peg.811).
- H2O + Gly-Met <=> Glycine + L-Methionine in the cytosol. aminopeptidase (EC 3.4.13.18), encoded by (peg.1024) or (peg.213) or (peg.2450) or (peg.305) or (peg.4305) or (peg.4340) or (peg.811).
- H2O + Cys-Gly <=> Glycine + L-Cysteine in the cytosol. membrane alanyl aminopeptidase (EC 3.4.11.2), encoded by (peg.1024) or (peg.213) or (peg.2450) or (peg.305) or (peg.4305) or (peg.4340) or (peg.811).
- H2O + Gly-Gln <=> Glycine + L-Glutamine in the cytosol. aminopeptidase (EC 3.4.13.18), encoded by (peg.1024) or (peg.213) or (peg.2450) or (peg.305) or (peg.4305) or (peg.4340) or (peg.811).
- H2O + 2 ATP + L-Glutamine + H2CO3 => 2 ADP + Phosphate + L-Glutamate + H+ + Carbamoylphosphate in the cytosol. Carbon-dioxide:L-glutamine amido-ligase (ADP-forming, (EC 6.3.5.5), encoded by peg.66 and peg.67.
- L-Aspartate + Carbamoylphosphate => Phosphate + 2 H+ + N-Carbamoyl-L-aspartate in the cytosol. Carbamoyl-phosphate:L-aspartate carbamoyltransferase (EC 2.1.3.2), encoded by peg.4288 and peg.4289.
- H2O + S-Dihydroorotate <=> H+ + N-Carbamoyl-L-aspartate in the cytosol. (S)-Dihydroorotate amidohydrolase (EC 3.5.2.3), encoded by peg.1125.
- H2O + L-Cysteine => NH3 + Pyruvate + H2S in the cytosol. L-Cysteine L-homocysteine-lyase (deaminating) (EC 4.4.1.1), encoded by peg.3052.
- D-Lactate + Ubiquinone-8 <=> Pyruvate + Ubiquinol-8 in the cytosol. D-lactate dehydrogenase (EC 1.1.-.-, 1.1.2.4, 1.1.5.-), encoded by peg.2093.
- L-Lactate + Ubiquinone-8 <=> Pyruvate + Ubiquinol-8 in the cytosol. L-Lactate dehydrogenase (ubiquinone) (EC 1.1.2.3), encoded by peg.3570.
- Phosphoenolpyruvate [cytosol] + Dulcose [extracellular] <=> Pyruvate [cytosol] + Galactitol 1-phosphate [cytosol]. Galactitol transport via PEP:Pyr PTS, encoded by peg.3147 and peg.3148 and peg.3149.
- H2O + Pyruvate + Ubiquinone-8 => CO2 + Acetate + Ubiquinol-8 in the cytosol. pyruvate oxidase (EC 1.2.2.2, 1.2.5.1), encoded by peg.902.
- Acetate + Acetoacetyl-CoA <=> Acetyl-CoA + Acetoacetate in the cytosol. Acetoacetyl-CoA:acetate CoA-transferase (EC 2.8.3.8), encoded by peg.1314.
- Acetyl-CoA + 4-Hydroxybutanoate <=> Acetate + 4-Hydroxybutyryl-CoA in the cytosol. acetyl-CoA: 4-hydroxybutanoate CoA transferase (EC 2.8.3.-), encoded by peg.3009.
- Acetate [extracellular] + H+ [extracellular] <=> Acetate [cytosol] + H+ [cytosol]. acetate transport in/out via proton symport (EC 2.A.1.13.-), encoded by BIOLOGGAPFILLING.
- D-Glucose [extracellular] + Phosphoenolpyruvate [cytosol] <=> Pyruvate [cytosol] + D-glucose-6-phosphate [cytosol]. Glucose-phosphotransferase (PTS) system, encoded by (peg.1164 and peg.2349) or (peg.2349 and peg.2664).
- Phosphoenolpyruvate [cytosol] + D-Fructose [extracellular] <=> Pyruvate [cytosol] + D-fructose-1-phosphate [cytosol]. D-fructose transport via PEP:Pyr PTS, encoded by peg.3731.
- H2O + FAD + D-Alanine <=> NH3 + Pyruvate + FADH2 in the cytosol. D-Amino acid dehydrogenase (EC 1.4.99.1), encoded by peg.1744.
- Phosphoenolpyruvate [cytosol] + N-Acetyl-D-glucosamine [extracellular] <=> Pyruvate [cytosol] + N-Acetyl-D-glucosamine 6-phosphate [cytosol]. N-Acetyl-D-glucosamine transport via PEP:Pyr PTS, encoded by peg.658.
- Phosphoenolpyruvate [cytosol] + D-Mannose [extracellular] <=> Pyruvate [cytosol] + D-mannose-6-phosphate [cytosol]. D-mannose transport via PEP:Pyr PTS, encoded by (peg.1771 and peg.1772 and peg.1773) or (peg.4363 and peg.4364 and peg.4365 and peg.4366) or (peg.554 and peg.555 and peg.556 and peg.557).
- Pyruvate + Tartronate semialdehyde <=> 2-Dehydro-3-deoxy-D-glucarate in the cytosol. rxn02346 (EC 4.1.2.20), encoded by peg.3138.
- Phosphoenolpyruvate [cytosol] + D-Mannitol [extracellular] <=> Pyruvate [cytosol] + D-mannitol-1-phosphate [cytosol]. mannitol transport via PEP:Pyr PTS, encoded by peg.3561.
- Phosphoenolpyruvate [cytosol] + Maltose [extracellular] <=> Pyruvate [cytosol] + maltose-6-phosphate [cytosol]. maltose transport via PEP:Pyr PTS, encoded by peg.4069.
- Phosphoenolpyruvate [cytosol] + Sorbitol [extracellular] <=> Pyruvate [cytosol] + Sorbitol 6-phosphate [cytosol]. D-sorbitol transport via PEP:Pyr PTS, encoded by (peg.2658) or (peg.2730 and peg.2731 and peg.2732).
- Pyruvate [extracellular] + H+ [extracellular] <=> Pyruvate [cytosol] + H+ [cytosol]. Pyruvate transport via proton symport, encoded by BIOLOGGAPFILLING.
- 2 Phosphate [cytosol] + D-mannose-6-phosphate [extracellular] <=> 2 Phosphate [extracellular] + D-mannose-6-phosphate [cytosol]. Mannose-6-phosphate transport via phosphate antiport, encoded by peg.3661.
- D-fructose-1-phosphate <=> Glycerone-phosphate + D-Glyceraldehyde in the cytosol. D-Fructose 1-phosphate D-glyceraldehyde-3-phosphate-lyase (EC 4.1.2.13), encoded by peg.2961.
- 2 Phosphate [cytosol] + D-glucose-6-phosphate [extracellular] <=> 2 Phosphate [extracellular] + D-glucose-6-phosphate [cytosol]. Glucose-6-phosphate transport via phosphate antiport, encoded by peg.3661.
- D-glucose-6-phosphate <=> beta-D-Glucose 6-phosphate in the cytosol. alpha-D-Glucose 6-phosphate ketol-isomerase (EC 5.1.3.15), encoded by peg.4059.
- H2O + Salicin-6P <=> D-glucose-6-phosphate + Saligenin in the cytosol. Salicin 6-phosphate glucohydrolase (EC 3.2.1.86), encoded by peg.2944.
- H2O + cellobiose 6-phoshate <=> D-Glucose + D-glucose-6-phosphate in the cytosol. 6-Phospho-beta-D-glucosyl-(1,4)-D-gluxose glucohydrolase (EC 3.2.1.86), encoded by peg.2944.
- H2O + alpha-Methyl-D-glucoside <=> D-Glucose + Methanol in the cytosol. beta-glucosidase (methyl-alpha-D-glucoside) (EC 3.2.1.21), encoded by peg.3649.
- D-Glucose <=> D-Fructose in the cytosol. xylose isomerase (EC 5.3.1.5), encoded by peg.3537.
- H2O + CELB <=> 2 D-Glucose in the cytosol. 1,4-beta-D-Glucan glucohydrolase (EC 3.2.1.74), encoded by peg.3649.
- H2O + beta-Methylglucoside <=> D-Glucose + Methanol in the cytosol. beta-glucosidase (EC 3.2.1.21), encoded by peg.3649.
- D-Glucose [extracellular] + H+ [extracellular] <=> D-Glucose [cytosol] + H+ [cytosol]. D-glucose transport in via proton symport, encoded by peg.3666.
- H2O + Arbutin-6P <=> D-glucose-6-phosphate + Quinol in the cytosol. Arbutin 6-phosphate glucohydrolase (EC 3.2.1.86), encoded by peg.2944.
- ATP + L-Tyrosine + L-Cysteine + 1-deoxy-D-xylulose5-phosphate => H2O + CO2 + PPi + AMP + L-Alanine + 4-Methyl-5--2-phosphoethyl-thiazole + 4-Hydroxy-benzylalcohol in the cytosol. thiazole phosphate synthesis, encoded by peg.2879.
- H2O + ala-L-asp-L <=> L-Alanine + L-Aspartate in the cytosol. aminopeptidase (EC 3.4.13.18), encoded by (peg.1024) or (peg.213) or (peg.2450) or (peg.305) or (peg.4305) or (peg.4340) or (peg.811).
- L-Alanine [extracellular] + H+ [extracellular] <=> L-Alanine [cytosol] + H+ [cytosol]. L-alanine transport in via proton symport, encoded by peg.6.
- H2O + O2 + L-Aspartate => NH3 + H2O2 + Oxaloacetate in the cytosol. L-Aspartic acid:oxygen oxidoreductase (deaminating) (EC 1.4.3.2), encoded by peg.2555.
- 4-Hydroxy-benzylalcohol [extracellular] <=> 4-Hydroxy-benzylalcohol [cytosol]. transport of 4-hydroxybenzyl alcohol [extraorganism-cytosol](passive), encoded by GAPFILLING.
- H+ [extracellular] + L-Cysteine [extracellular] <=> H+ [cytosol] + L-Cysteine [cytosol]. L-cysteine reversible transport via proton symport, encoded by BIOLOGGAPFILLING.
- H2O + L-Methionine + trdox <=> L-Methionine S-oxide + trdrd in the cytosol. L-methionine:oxidized-thioredoxin S-oxidoreductase (EC 1.8.4.13), encoded by peg.4242.
- GTP + trdrd => H2O + dGTP + trdox in the cytosol. Ribonucleotide reductase: GTP (EC 1.17.4.2), encoded by peg.4281.
- dGTP + Uridine <=> UMP + dGDP in the cytosol. dGTP:uridine 5'-phosphotransferase (EC 2.7.1.48), encoded by peg.2047.
- Uridine + dCTP <=> UMP + dCDP in the cytosol. dCTP:uridine 5'-phosphotransferase (EC 2.7.1.48), encoded by peg.2047.
- ITP + Uridine <=> IDP + UMP in the cytosol. ITP:uridine 5'-phosphotransferase (EC 2.7.1.48), encoded by peg.2047.
- ITP + Cytidine <=> CMP + IDP in the cytosol. ITP:cytidine 5'-phosphotransferase (EC 2.7.1.48), encoded by peg.945.
- UTP + Uridine <=> UDP + UMP in the cytosol. UTP:uridine 5'-phosphotransferase (EC 2.7.1.48), encoded by peg.2047.
- Undecaprenylphosphate + UDP-N-acetylmuramoyl-L-alanyl-D-glutamyl-6-carboxy-L-lysyl-D-alanyl- D-alanine <=> UMP + Undecaprenyl-diphospho-N-acetylmuramoyl-L-alanyl-D-glutamyl-meso-2-6-diaminopimeloyl-D-alanyl-D-alanine in the cytosol. UDPMurAc(oyl-L-Ala-D-gamma-Glu-L-Lys-D-Ala-D-Ala):undecaprenyl- (EC 2.7.8.13), encoded by peg.123.
- Uridine + dUTP <=> UMP + dUDP in the cytosol. dUTP:uridine 5'-phosphotransferase (EC 2.7.1.48), encoded by peg.2047.
- dATP + Uridine <=> UMP + dADP in the cytosol. dATP:uridine 5'-phosphotransferase (EC 2.7.1.48), encoded by peg.2047.
- ATP + UMP <=> ADP + UDP in the cytosol. ATP:nucleoside-phosphate phosphotransferase (EC 2.7.4.4), encoded by peg.216.
- Undecaprenylphosphate + UDPMurAc(oyl-L-Ala-D-gamma-Glu-L-Lys-D-Ala-D-Ala) <=> UMP + MurAc(oyl-L-Ala-D-gamma-Glu-L-Lys-D-Ala-D-Ala)-diphospho- undecaprenol in the cytosol. UDPMurAc(oyl-L-Ala-D-gamma-Glu-L-Lys-D-Ala-D-Ala):undecaprenyl- (EC 2.7.8.13), encoded by peg.123.
- Uridine + TTP <=> UMP + dTDP in the cytosol. dTTP:uridine 5'-phosphotransferase (EC 2.7.1.48), encoded by peg.2047.
- ATP + Uridine <=> ADP + UMP in the cytosol. ATP:uridine 5'-phosphotransferase (EC 2.7.1.48), encoded by peg.2047.
- UDP-N-acetylglucosamine + Undecaprenylphosphate <=> UMP + Undecaprenyl diphospho N-acetyl-glucosamine in the cytosol. UDP-N-acetylglucosamine:undecaprenylphosphate N-acetylglucosamine -1-phosphate transferase (EC 2.7.8.33), encoded by peg.3782.
- GTP + Uridine <=> GDP + UMP in the cytosol. GTP:uridine 5'-phosphotransferase (EC 2.7.1.48), encoded by peg.2047.
- H+ [extracellular] + UMP [extracellular] <=> H+ [cytosol] + UMP [cytosol]. UMP transport in via proton symport, encoded by BIOLOGGAPFILLING.
- NAD + TTP <=> NADP + dTDP in the cytosol. NAD kinase (dTTP) (EC 2.7.1.23), encoded by peg.2591.
- TTP + Cytidine <=> CMP + dTDP in the cytosol. dTTP:cytidine 5'-phosphotransferase (EC 2.7.1.48), encoded by peg.2047.
- dTDP-rhamnose + kdo-phospho-heptosyl-phospho-heptosyl-heptosyl-kdo2-lipidA <=> dTDP + inner core oligosaccharide lipid A in the cytosol. rhamnosyltransferase I (LPS core biosynthesis), encoded by INITIALGAPFILLING.
- UDP-glucose + inner core oligosaccharide lipid A <=> UDP + glucosyl-inner core oligosaccharide lipid A in the cytosol. glucosyltransferase I (LPS core synthesis) (EC 2.4.1.-), encoded by peg.3598.
- UDP-glucose + glucosyl-inner core oligosaccharide lipid A <=> UDP + galactosyl-glucosyl-inner core oligosaccharide lipid A in the cytosol. galactosyltransferase I (LPS core synthesis) (EC 2.4.1.-), encoded by peg.3595.
- UDP-glucose + galactosyl-glucosyl-inner core oligosaccharide lipid A <=> UDP + glucosyl-galactosyl-glucosyl-inner core oligosaccharide lipid A in the cytosol. glucosyltransferase II (LPS core synthesis) (EC 2.4.1.-), encoded by peg.3594.
- UDP-glucose + glucosyl-galactosyl-glucosyl-inner core oligosaccharide lipid A <=> UDP + glucosyl-glucosyl-galactosyl-glucosyl-inner core oligosaccharide lipid A in the cytosol. glucosyltransferase III (LPS core synthesis) (EC 2.4.1.-), encoded by INITIALGAPFILLING.
- ADP-L-glycero-D-manno-heptose + glucosyl-glucosyl-galactosyl-glucosyl-inner core oligosaccharide lipid A <=> ADP + core oligosaccharide lipid A in the cytosol. heptosyltransferase IV (LPS core synthesis) (EC 2.4.1.56), encoded by peg.3590.
- UDP-N-acetylglucosamine + MurAc(oyl-L-Ala-D-gamma-Glu-L-Lys-D-Ala-D-Ala)-diphospho- undecaprenol <=> UDP + Undecaprenyl-diphospho-N-acetylmuramoyl-(N-acetylglucosamine)-L-alanyl-gamma-D-glutamyl-L-lysyl-D-alanyl-D-alanine in the cytosol. UDP-N-acetylglucosamine-N-acetylmuramyl-(pentapeptide)pyrophosphoryl-undecaprenol N-acetylglucosamine transferase (EC 2.4.1.227), encoded by peg.126.
- ATP + NH3 + Undecaprenyl-diphospho-N-acetylmuramoyl-(N-acetylglucosamine)-L-alanyl-gamma-D-glutamyl-L-lysyl-D-alanyl-D-alanine => ADP + Phosphate + H+ + Undecaprenyl-diphospho-N-acetylmuramoyl-(N-acetylglucosamine)-L-alanyl-D-isoglutaminyl-L-lysyl-D-alanyl-D-alanine in the cytosol. Undecaprenyl-diphospho-N-acetylmuramoyl-(N-acetylglucosamine)- (EC 6.3.1.2), encoded by peg.3860.
- dATP + GMP <=> GDP + dADP in the cytosol. guanylate kinase (GMP:dATP) (EC 2.7.4.8), encoded by peg.3616.
- dATP + Cytidine <=> CMP + dADP in the cytosol. dATP:cytidine 5'-phosphotransferase (EC 2.7.1.48), encoded by peg.2047.
- ATP + dADP <=> ADP + dATP in the cytosol. ATP:nucleoside-diphosphate phosphatransferase (EC 2.7.4.6), encoded by peg.2440.
- 0.884 dATP + 0.6692 dGTP + 0.6684 dCTP + 0.8807 TTP <=> 3.1023 PPi + DNA in the cytosol. DNA synthesis, encoded by (peg.1162 and peg.1660 and peg.2195 and peg.229 and peg.2343 and peg.2412 and peg.3065 and peg.3072 and peg.3101 and peg.3709 and peg.3810 and peg.3949 and peg.4094 and peg.469 and peg.626) or (peg.1162 and peg.1660 and peg.2195 and peg.229 and peg.2343 and peg.2412 and peg.3065 and peg.3072 and peg.3101 and peg.3709 and peg.3810 and peg.3949 and peg.4486 and peg.469 and peg.626) or (peg.1162 and peg.1660 and peg.2195 and peg.229 and peg.2343 and peg.2412 and peg.3065 and peg.3072 and peg.3101 and peg.3709 and peg.3711 and peg.3712 and peg.3810 and peg.3949 and peg.4094 and peg.469 and peg.626) or (peg.1162 and peg.1660 and peg.2195 and peg.229 and peg.2343 and peg.2412 and peg.3065 and peg.3072 and peg.3101 and peg.3709 and peg.3711 and peg.3712 and peg.3810 and peg.3949 and peg.4486 and peg.469 and peg.626).
- dUTP + Cytidine <=> CMP + dUDP in the cytosol. dUTP:cytidine 5'-phosphotransferase (EC 2.7.1.48), encoded by peg.2047.
- ATP + dUMP <=> ADP + dUDP in the cytosol. ATP:dTMP phosphotransferase (EC 2.7.4.4), encoded by peg.216.
- UDP-N-acetylglucosamine + Undecaprenyl-diphospho-N-acetylmuramoyl-L-alanyl-D-glutamyl-meso-2-6-diaminopimeloyl-D-alanyl-D-alanine <=> UDP + Undecaprenyl-diphospho-N-acetylmuramoyl--N-acetylglucosamine-L-ala-D-glu-meso-2-6-diaminopimeloyl-D-ala-D-ala in the cytosol. UDP-N-acetylglucosamine-N-acetylmuramyl-(pentapeptide)pyrophosphoryl-undecaprenol N-acetylglucosamine transferase (EC 2.4.1.227), encoded by peg.126.
- Undecaprenyl-diphospho-N-acetylmuramoyl--N-acetylglucosamine-L-ala-D-glu-meso-2-6-diaminopimeloyl-D-ala-D-ala + Peptidoglycan polymer (n-1 subunits) <=> Bactoprenyl diphosphate + Peptidoglycan polymer (n subunits) in the cytosol. Peptidoglycan subunit synthesis, encoded by (peg.188) or (peg.2445) or (peg.3373).
- ATP + NH3 + Undecaprenyl-diphospho-N-acetylmuramoyl--N-acetylglucosamine-L-ala-D-glu-meso-2-6-diaminopimeloyl-D-ala-D-ala => ADP + Phosphate + H+ + Undecaprenyl-diphospho-N-acetylmuramoyl-(N-acetylglucosamine)-L-alanyl-D-glutaminyl-meso-2,6-diaminopimeloyl-D-alanyl-D-alanine in the cytosol. Undecaprenyl-diphospho-N-acetylmuramoyl-(N-acetylglucosamine)- (EC 6.3.1.2), encoded by peg.3860.
- dCTP + Cytidine <=> CMP + dCDP in the cytosol. dCTP:cytidine 5'-phosphotransferase (EC 2.7.1.48), encoded by peg.2047.
- ATP + dGDP <=> ADP + dGTP in the cytosol. ATP:nucleoside-diphosphate phosphatransferase (EC 2.7.4.6), encoded by peg.2440.
- dGTP + Cytidine <=> CMP + dGDP in the cytosol. dGTP:cytidine 5'-phosphotransferase (EC 2.7.1.48), encoded by peg.2047.
- CDP + trdrd => H2O + dCDP + trdox in the cytosol. 2'-Deoxycytidine diphosphate:oxidized-thioredoxin 2'-oxidoreductase (EC 1.17.4.1), encoded by (peg.2200 and peg.2201) or (peg.2709 and peg.2710 and peg.2711).
- ATP + trdrd => H2O + dATP + trdox in the cytosol. Ribonucleotide reductase: ATP (EC 1.17.4.2), encoded by peg.4281.
- CTP + trdrd => H2O + dCTP + trdox in the cytosol. Ribonucleotide reductase: CTP (EC 1.17.4.2), encoded by peg.4281.
- GDP + trdrd => H2O + dGDP + trdox in the cytosol. Ribonucleotide reductase: GDP (EC 1.17.4.1), encoded by (peg.2200 and peg.2201) or (peg.2709 and peg.2710 and peg.2711).
- ADP + trdrd => H2O + dADP + trdox in the cytosol. Ribonucleotide reductase: ADP (EC 1.17.4.1), encoded by (peg.2200 and peg.2201) or (peg.2709 and peg.2710 and peg.2711).
- APS + trdrd => AMP + Sulfite + trdox in the cytosol. APSPTi (EC 1.8.4.10), encoded by peg.2842.
- UDP + trdrd => H2O + dUDP + trdox in the cytosol. 2'-Deoxyuridine 5'-diphosphate:oxidized-thioredoxin (EC 1.17.4.1), encoded by (peg.2200 and peg.2201) or (peg.2709 and peg.2710 and peg.2711).
- UTP + trdrd => H2O + dUTP + trdox in the cytosol. Ribonucleotide reductase: UTP (EC 1.17.4.2), encoded by peg.4281.
- H2O2 + trdrd => 2 H2O + trdox in the cytosol. hydrogen peroxide reductase (thioredoxin) (EC 1.11.1.-), encoded by peg.3780.
- H+ [extracellular] + L-Leucine [extracellular] <=> H+ [cytosol] + L-Leucine [cytosol]. Branched chain amino acid:H+ symporter (Leucine), encoded by peg.385.
- H+ [extracellular] + L-Tyrosine [extracellular] <=> H+ [cytosol] + L-Tyrosine [cytosol]. TYRt6 (EC 2.A.3.1.-), encoded by (peg.148) or (peg.1875).
- H+ [extracellular] + L-Asparagine [extracellular] <=> H+ [cytosol] + L-Asparagine [cytosol]. L-asparagine transport in via proton symport, encoded by BIOLOGGAPFILLING.
- H2O + Phosphonoacetaldehyde => Phosphate + Acetaldehyde in the cytosol. 2-Phosphonoacetaldehyde phosphonohydrolase (EC 3.11.1.1), encoded by peg.417.
- H+ [extracellular] + L-Threonine [extracellular] <=> H+ [cytosol] + L-Threonine [cytosol]. THRt2, encoded by peg.3133.
- H2O + NADP + 4-Oxobutanoate <=> NADPH + Succinate + 2 H+ in the cytosol. Succinate-semialdehyde:NADP+ oxidoreductase (EC 1.2.1.16, 1.2.1.79), encoded by peg.1474.
- Succinyl-CoA + Naphthyl-2-methyl-succinic acid <=> Succinate + Naphthyl-2-methyl-succinyl-CoA in the cytosol. rxn04713 (EC 2.8.3.-), encoded by peg.1314.
- Fumarate + Menaquinol 8 <=> Succinate + Menaquinone 8 in the cytosol. fumarate reductase (EC 1.3.99.1), encoded by (peg.4177 and peg.4178 and peg.4179 and peg.4180) or (peg.4177 and peg.4178 and peg.4179 and peg.4180 and peg.705 and peg.706 and peg.707 and peg.708) or (peg.705 and peg.706 and peg.707 and peg.708).
- Succinate [extracellular] + H+ [extracellular] <=> Succinate [cytosol] + H+ [cytosol]. succinate transporter in/out via proton symport (EC 2.A.56.-.-), encoded by (peg.3060) or (peg.607).
- Succinate [extracellular] + 3 H+ [extracellular] <=> Succinate [cytosol] + 3 H+ [cytosol]. Succintate transport via proton symport (3 H), encoded by peg.4139 and peg.4162.
- Succinate [cytosol] + Citrate [extracellular] <=> Succinate [extracellular] + Citrate [cytosol]. Citrate transport via succinate antiport, encoded by peg.598.
- Succinate [extracellular] + 2 H+ [extracellular] <=> Succinate [cytosol] + 2 H+ [cytosol]. succinate transport via proton symport (2 H), encoded by peg.3491.
- Fumarate + 2-Demethylmenaquinol 8 <=> Succinate + 2-Demethylmenaquinone 8 in the cytosol. fumarate reductase (EC 1.3.99.1), encoded by (peg.4177 and peg.4178 and peg.4179 and peg.4180) or (peg.4177 and peg.4178 and peg.4179 and peg.4180 and peg.705 and peg.706 and peg.707 and peg.708) or (peg.705 and peg.706 and peg.707 and peg.708).
- H2O + NAD + 4-Oxobutanoate <=> NADH + Succinate + 2 H+ in the cytosol. Succinate-semialdehyde:NAD+ oxidoreductase (EC 1.2.1.24), encoded by peg.1474.
- Succinate + Ubiquinone-8 <=> Fumarate + Ubiquinol-8 in the cytosol. succinate dehydrogenase (irreversible) (EC 1.3.99.1), encoded by (peg.4177 and peg.4178 and peg.4179 and peg.4180) or (peg.4177 and peg.4178 and peg.4179 and peg.4180 and peg.705 and peg.706 and peg.707 and peg.708) or (peg.705 and peg.706 and peg.707 and peg.708).
- H+ [extracellular] + Fumarate [extracellular] <=> H+ [cytosol] + Fumarate [cytosol]. fumarate transport in/out via proton symport (EC 2.A.56.-.-), encoded by (peg.3060) or (peg.607).
- 2 H+ [extracellular] + Fumarate [extracellular] <=> 2 H+ [cytosol] + Fumarate [cytosol]. Fumarate transport via proton symport (2 H), encoded by peg.3491.
- 3 Fumarate + ProtoporphyrinogenIX <=> 3 Succinate + Protoporphyrin in the cytosol. protoporphyrinogen oxidase (anaerobic) (EC 1.3.3.4), encoded by peg.3846.
- NADH + H+ + 2-Demethylmenaquinone 8 => NAD + 2-Demethylmenaquinol 8 in the cytosol. NADH dehydrogenase (demethylmenaquinone-8 & 0 protons) (EC 1.6.5.2, 1.6.5.3), encoded by peg.1172.
- H+ [extracellular] + (CH3)3NO [extracellular] + 2-Demethylmenaquinol 8 [cytosol] <=> H2O [extracellular] + (CH3)3N [extracellular] + 2-Demethylmenaquinone 8 [cytosol]. Trimethylamine N-oxide reductase (demethylmenaquinol 8), encoded by peg.3696 and peg.3697.
- H+ [extracellular] + (CH3)3NO [extracellular] + Menaquinol 8 [cytosol] <=> H2O [extracellular] + (CH3)3N [extracellular] + Menaquinone 8 [cytosol]. Trimethylamine N-oxide reductase (menaquinol 8), encoded by peg.3696 and peg.3697.
- NADH + H+ + Menaquinone 8 => NAD + Menaquinol 8 in the cytosol. NADH dehydrogenase (menaquinone-8 & 0 protons) (EC 1.6.5.3), encoded by peg.1172.
- 0.5 O2 [cytosol] + 2 H+ [cytosol] + Menaquinol 8 [cytosol] => H2O [cytosol] + 2 H+ [extracellular] + Menaquinone 8 [cytosol]. cytochrome oxidase bd (menaquinol-8: 2 protons), encoded by (peg.1733 and peg.1734 and peg.425) or (peg.425 and peg.426 and peg.427 and peg.428) or (peg.425 and peg.713 and peg.714).
- 2 H+ [cytosol] + Nitrate [cytosol] + Menaquinol 8 [cytosol] <=> H2O [cytosol] + 2 H+ [extracellular] + Nitrite [cytosol] + Menaquinone 8 [cytosol]. Nitrate reductase (Menaquinol-8), encoded by peg.1526 and peg.1527 and peg.1528 and peg.1529 and peg.1702 and peg.1703 and peg.1704 and peg.1705.
- 3 NADPH + 5 H+ + Nitrite => 2 H2O + 3 NADP + NH3 in the cytosol. ammonium-hydroxide:NAD(P)+ oxidoreductase (EC 1.7.1.4), encoded by peg.3354 and peg.3355.
- 2 H2O + NH3 + 6 Cytochrome c3+ <=> 8 H+ + Nitrite + 6 Cytochrome c2+ in the cytosol. ammonia:ferricytochrome-c oxidoreductase (EC 1.7.2.2), encoded by peg.4115.
- 3 NADH + 5 H+ + Nitrite => 2 H2O + 3 NAD + NH3 in the cytosol. ammonium-hydroxide:NADP+ oxidoreductase (EC 1.7.1.4), encoded by peg.3354 and peg.3355.
- 2 H+ [cytosol] + Nitrate [cytosol] + Ubiquinol-8 [cytosol] <=> H2O [cytosol] + 2 H+ [extracellular] + Nitrite [cytosol] + Ubiquinone-8 [cytosol]. Nitrate reductase (Ubiquinol-8) (EC 1.7.99.4), encoded by (peg.1526 and peg.1527 and peg.1528 and peg.1529 and peg.1704) or (peg.1527 and peg.1702 and peg.1703 and peg.1704 and peg.1705).
- H+ [extracellular] + Nitrite [extracellular] <=> H+ [cytosol] + Nitrite [cytosol]. nitrite transport in via proton symport, encoded by (peg.1525) or (peg.1706).
- 2 H+ [cytosol] + H2 [cytosol] + Menaquinone 8 [cytosol] => 2 H+ [extracellular] + Menaquinol 8 [cytosol]. Hydrogenase (menaquinone8: 2 protons) (EC 1.18.99.1), encoded by peg.3041.
- L-Lactate + Menaquinone 8 => Pyruvate + Menaquinol 8 in the cytosol. L-Lactate dehydrogenase (menaquinone) (EC 1.1.2.3), encoded by peg.3570.
- Glycerol-3-phosphate + Menaquinone 8 => Glycerone-phosphate + Menaquinol 8 in the cytosol. glycerol-3-phosphate dehydrogenase (menaquinone-8) (EC 1.1.99.5), encoded by (peg.2207 and peg.2208 and peg.2209) or (peg.3405).
- S-Dihydroorotate + Menaquinone 8 => Orotate + Menaquinol 8 in the cytosol. dihydroorotic acid (menaquinone-8) (EC 1.3.3.1), encoded by peg.1025.
- PRPP + Orotate => PPi + Orotidylic acid in the cytosol. Orotidine-5'-phosphate:pyrophosphate phosphoribosyltransferase (EC 2.4.2.10), encoded by peg.3609.
- H+ + Orotidylic acid => CO2 + UMP in the cytosol. Orotidine-5'-phosphate carboxy-lyase (EC 4.1.1.23), encoded by peg.1653.
- 2 H+ [cytosol] + H2 [cytosol] + 2-Demethylmenaquinone 8 [cytosol] => 2 H+ [extracellular] + 2-Demethylmenaquinol 8 [cytosol]. Hydrogenase (Demethylmenaquinone-8: 2 protons) (EC 1.18.99.1), encoded by peg.3041.
- Glycerol-3-phosphate + 2-Demethylmenaquinone 8 => Glycerone-phosphate + 2-Demethylmenaquinol 8 in the cytosol. glycerol-3-phosphate dehydrogenase (demethylmenaquinone-8) (EC 1.1.5.3, 1.1.99.5), encoded by (peg.2207 and peg.2208 and peg.2209) or (peg.3405).
- S-Adenosyl-L-methionine + 2-Demethylmenaquinone 8 => S-Adenosyl-homocysteine + H+ + Menaquinone 8 in the cytosol. S-adenosylmethione:2-demethylmenaquinone methyltransferase, encoded by peg.3829.
- S-Adenosyl-homocysteine + H+ + 5-Methyltetrahydropteroyltri-L-glutamate <=> S-Adenosyl-L-methionine + Tetrahydropteroyltri-L-glutamate in the cytosol. Methyltransferase (EC 2.1.1.-), encoded by peg.3824.
- S-Adenosyl-L-methionine + S + Dethiobiotin => L-Methionine + H+ + BIOT + 5'-Deoxyadenosine in the cytosol. Biotin synthase (EC 2.8.1.6), encoded by peg.760.
- S-Adenosyl-L-methionine + 2-Octaprenyl-3-methyl-5-hydroxy-6-methoxy-1,4-benzoquinone <=> S-Adenosyl-homocysteine + Ubiquinone-8 in the cytosol. 3-demethylubiquinone-9 3-o-methyltransferase (EC 2.1.1.64), encoded by peg.2199.
- PAN [extracellular] + Na+_Na [extracellular] <=> PAN [cytosol] + Na+_Na [cytosol]. Pantothenate sodium symporter, encoded by peg.3269.
- H+ [cytosol] + Na+_Na [extracellular] <=> H+ [extracellular] + Na+_Na [cytosol]. Proton sodium antiport, encoded by peg.1505 and peg.1747.
- L-Proline [extracellular] + Na+_Na [extracellular] <=> L-Proline [cytosol] + Na+_Na [cytosol]. Na+:proline symport, encoded by peg.1089.
- L-Proline [extracellular] <=> L-Proline [cytosol]. EX_pro_L_e, encoded by peg.4128.
- H+ [extracellular] + L-Proline [extracellular] <=> H+ [cytosol] + L-Proline [cytosol]. L-proline transport in via proton symport, encoded by peg.4128.
- L-Phenylalanine [extracellular] + H+ [extracellular] <=> L-Phenylalanine [cytosol] + H+ [cytosol]. PHEt6 (EC 2.A.3.1.-), encoded by peg.148 and peg.548.
- H+ [extracellular] + D-Glucarate [extracellular] <=> H+ [cytosol] + D-Glucarate [cytosol]. glucarate transport in via proton symport (EC 2.A.3.1.-), encoded by peg.2859.
- D-Glucarate => H2O + 2-Dehydro-3-deoxy-D-glucarate in the cytosol. D-glucarate hydro-lyase (EC 4.2.1.40), encoded by peg.2857 and peg.2858.
- ATP + CoA + H+ + fa11 => PPi + AMP + fa11coa in the cytosol. FACOAL170(ISO) (EC 6.2.1.3), encoded by (peg.1307) or (peg.1759).
- fa11coa + 1-isoheptadecanoyl-sn-glycerol 3-phosphate => CoA + 1,2-diisoheptadecanoyl-sn-glycerol 3-phosphate in the cytosol. isoheptadecanoyl-1-acylglycerol-3-phosphate O-acyltransferase (EC 2.3.1.51), encoded by peg.3064.
- ATP + 1,2-Diisoheptadecanoyl-sn-glycerol <=> ADP + 1,2-diisoheptadecanoyl-sn-glycerol 3-phosphate in the cytosol. isoheptadecanoyl-Diacylglycerol kinase (EC 2.7.1.107), encoded by peg.4074.
- CTP + 1,2-diisoheptadecanoyl-sn-glycerol 3-phosphate <=> PPi + CDP-1,2-diisoheptadecanoylglycerol in the cytosol. isoheptadecanoyl-phosphatidate cytidylyltransferase (EC 2.7.7.41), encoded by peg.220.
- Glycerol-3-phosphate + CDP-1,2-diisoheptadecanoylglycerol <=> CMP + Diisoheptadecanoylphosphatidylglycerophosphate in the cytosol. isoheptadecanoyl-CDPdiacylglycerol:sn-glycerol-3-phosphate 3-phosphatidyltransferase (EC 2.7.8.5), encoded by peg.1880.